Lreu_ca_gp_0531 (Lactobacillus_reuteri_MM41A_GEM): Transport, extracellular
Organism: Limosilactobacillus reuteri
39 reactions and 22 genes.
The model file names no subsystems; reactions are grouped by the subsystem or pathway that their identifiers have in BiGG, VMH, KEGG or MetaCyc, so a group may be only a fragment of its pathway.

1. Acetaldehyde reversible transport (ACALDt)
   Acetaldehyde [extracellular space] <=> Acetaldehyde [cytosol]
   Genes: unknown gene

2. Alpha ketoglutaratemalate transporter (AKGMAL)
   2-Oxoglutarate [cytosol] + L-Malate [extracellular space] <=> 2-Oxoglutarate [extracellular space] + L-Malate [cytosol]
   Genes: G_MBLCLPDI_01687

3. L arganine reversible transport via proton symport (ARGt2r)
   L-Arginine [extracellular space] + H+ [extracellular space] => L-Arginine [cytosol] + H+ [cytosol]
   Genes: G_MBLCLPDI_01796

4. ARGtiDF (ARGt5r)
   L-Arginine [extracellular space] <=> L-Arginine [cytosol]
   Genes: G_MBLCLPDI_00081

5. Butyrate transport via proton symport, reversible (BUTt2r)
   Butyrate (n-C4:0) [extracellular space] + H+ [extracellular space] <=> Butyrate (n-C4:0) [cytosol] + H+ [cytosol]

6. Choline transport via proton symport (CHLt2)
   Choline [extracellular space] + H+ [extracellular space] <=> Choline [cytosol] + H+ [cytosol]

7. CO2 transporter via diffusion (CO2t)
   CO2 [extracellular space] <=> CO2 [cytosol]
   Genes: unknown gene

8. Cytidine transport in via sodium symport (CYTDt4)
   Cytidine [extracellular space] + Sodium [extracellular space] => Cytidine [cytosol] + Sodium [cytosol]
   Genes: G_MBLCLPDI_00107

9. Deoxycytidine transport in via proton symport (DCYTt2)
   Deoxycytidine [extracellular space] + H+ [extracellular space] => Deoxycytidine [cytosol] + H+ [cytosol]

10. Deoxyribose transport via ABC system (DRIBabc)
   ATP [cytosol] + Deoxyribose [extracellular space] + H2O [cytosol] => ADP [cytosol] + Deoxyribose [cytosol] + H+ [cytosol] + Phosphate [cytosol]
   Genes: G_MBLCLPDI_01423

11. Ethanolamine transport via diffusion  extracellular (ETHAt)
   Ethanolamine [extracellular space] <=> Ethanolamine [cytosol]

12. Glycolate transport via proton symport, reversible (GLYCLTt2r)
   Glycolate [extracellular space] + H+ [extracellular space] <=> Glycolate [cytosol] + H+ [cytosol]

13. Glycerol transport via channel (GLYCt)
   Glycerol [cytosol] <=> Glycerol [extracellular space]
   Genes: G_MBLCLPDI_01908

14. Glycine reversible transport via proton symport (GLYt2r)
   Glycine [extracellular space] + H+ [extracellular space] <=> Glycine [cytosol] + H+ [cytosol]
   Genes: G_MBLCLPDI_01047 or G_MBLCLPDI_01438

15. Guanine reversible transport via proton symport (GUAt2r)
   Guanine [extracellular space] + H+ [extracellular space] => Guanine [cytosol] + H+ [cytosol]
   Genes: G_MBLCLPDI_00549

16. H2O transport via diffusion (H2Ot)
   H2O [extracellular space] <=> H2O [cytosol]
   Genes: unknown gene

17. Hypoxanthine reversible transport via proton symport (HXANt2r)
   H+ [extracellular space] + Hypoxanthine [extracellular space] => H+ [cytosol] + Hypoxanthine [cytosol]
   Genes: G_MBLCLPDI_00549

18. Potassium reversible transport  via proton symport (Kt2r)
   H+ [extracellular space] + Potassium [extracellular space] => H+ [cytosol] + Potassium [cytosol]
   Genes: G_MBLCLPDI_01715 or G_MBLCLPDI_01716

19. Lactose transport via proton symport (LCTSt)
   H+ [extracellular space] + Lactose [extracellular space] <=> H+ [cytosol] + Lactose [cytosol]

20. L lactate reversible transport via proton symport (L_LACt2r)
   H+ [extracellular space] + L-Lactate [extracellular space] <=> H+ [cytosol] + L-Lactate [cytosol]

21. L lysine reversible transport via proton symport (LYSt2r)
   H+ [extracellular space] + L-Lysine [extracellular space] => H+ [cytosol] + L-Lysine [cytosol]
   Genes: G_MBLCLPDI_01657

22. LYStiDF (LYSt5r)
   L-Lysine [extracellular space] <=> L-Lysine [cytosol]
   Genes: G_MBLCLPDI_00081

23. Maltopentaose transport via ABC system (MALTPTabc)
   ATP [cytosol] + H2O [cytosol] + Maltopentaose [extracellular space] => ADP [cytosol] + H+ [cytosol] + Maltopentaose [cytosol] + Phosphate [cytosol]
   Genes: G_MBLCLPDI_01568

24. Maltotetraose transport via ABC system (MALTTTRabc), EC 3.6.3
   ATP [cytosol] + H2O [cytosol] + Maltotetraose [extracellular space] => ADP [cytosol] + H+ [cytosol] + Maltotetraose [cytosol] + Phosphate [cytosol]
   Genes: G_MBLCLPDI_01568

25. Melibiose transport in via symport (MELIBt2)
   H+ [extracellular space] + Melibiose [extracellular space] => H+ [cytosol] + Melibiose [cytosol]
   Genes: G_MBLCLPDI_01924

26. Sodium proton antiporter  HNA is 11 (NAt3_1)
   H+ [extracellular space] + Sodium [cytosol] => H+ [cytosol] + Sodium [extracellular space]
   Genes: G_MBLCLPDI_00478 or G_MBLCLPDI_01194 or G_MBLCLPDI_01989

27. Sodium proton antiporter (H:NA is 1.5) (NAt3_15)
   3 H+ [extracellular space] + 2 Sodium [cytosol] => 3 H+ [cytosol] + 2 Sodium [extracellular space]
   Genes: G_MBLCLPDI_01821

28. Nicotinamide acid uptake (NCAMUP)
   Nicotinamide [extracellular space] => Nicotinamide [cytosol]

29. Ammonia reversible transport (NH4t)
   Ammonium [extracellular space] <=> Ammonium [cytosol]
   Genes: G_MBLCLPDI_01562 or unknown gene

30. O2 transport  diffusion (O2t)
   O2 [extracellular space] <=> O2 [cytosol]
   Genes: unknown gene

31. Pantothenate sodium symporter (PNTOt4)
   Sodium [extracellular space] + (R)-Pantothenate [extracellular space] <=> Sodium [cytosol] + (R)-Pantothenate [cytosol]

32. Spermidine transport out via proton antiport (SPMDt3i)
   H+ [extracellular space] + Spermidine [cytosol] => H+ [cytosol] + Spermidine [extracellular space]
   Genes: G_MBLCLPDI_00211

33. Succinate transport via proton symport (SUCCt2r)
   H+ [extracellular space] + Succinate [extracellular space] <=> H+ [cytosol] + Succinate [cytosol]

34. Thymidine transport in via sodium symport (THMDt4)
   Sodium [extracellular space] + Thymidine [extracellular space] => Sodium [cytosol] + Thymidine [cytosol]
   Genes: G_MBLCLPDI_00107

35. Uridine transport in via sodium symport (URIt4)
   Sodium [extracellular space] + Uridine [extracellular space] => Sodium [cytosol] + Uridine [cytosol]
   Genes: G_MBLCLPDI_00107

36. Xanthine reversible transport (XANt)
   Xanthine [extracellular space] <=> Xanthine [cytosol]
   Genes: G_MBLCLPDI_01988

37. Xanthosine transport in via proton symport (XTSNt2)
   H+ [extracellular space] + Xanthosine [extracellular space] <=> H+ [cytosol] + Xanthosine [cytosol]

38. Ornithine transport via diffusion (ORNt)
   Ornithine [extracellular space] <=> Ornithine [cytosol]
   Genes: G_MBLCLPDI_00081

39. Putrescine/ornithine antiporter (PTRCORNt7)
   Ornithine [cytosol] + Putrescine [extracellular space] <=> Ornithine [extracellular space] + Putrescine [cytosol]
   Genes: G_MBLCLPDI_00416